Path2Models BMID000000142274: Butanoate metabolism
Organism: Chlamydia trachomatis G/SotonG1
5 reactions and 7 genes.
The model assigns no subsystems; reactions are grouped by the KEGG pathway of their KEGG reaction, so a group may be only a fragment of its pathway. Arrows are two-way because the pipeline did not curate directions.

reaction | equation | compartment | EC | gene rule | PMID
Succinate:ubiquinone oxidoreductase | succinate(2-) + Ubiquinone <-> Ubiquinol + fumarate(2-) | intracellular | 1.3.5.1 | SOTONG1_00625 or SOTONG1_00626 or SOTONG1_00627 | -
butanal:NADP+ oxidoreductase (CoA-acylating) | H(+) + butanoyl-CoA + NADPH <-> butanal + CoA + NADP(+) | intracellular | 1.2.1.10, 1.2.1.57 | - | -
R03545 | H(+) + butanal + NADPH <-> butan-1-ol + NADP(+) | intracellular | 1.1.1.- | - | -
Acetyl-CoA:formate C-acetyltransferase | CoA + pyruvate <-> acetyl-CoA(4-) + formate | intracellular | 1.97.1.4, 2.3.1.54 | SOTONG1_00254 or SOTONG1_00255 or SOTONG1_00256 or SOTONG1_00591 | -
pyruvate:ferredoxin 2-oxidoreductase (CoA-acetylating) | H(+) + CO(2) + reduced ferredoxin + acetyl-CoA(4-) <-> CoA + oxidized ferredoxin + pyruvate | intracellular | 1.2.7.-, 1.2.7.1 | SOTONG1_00254 or SOTONG1_00255 or SOTONG1_00256 or SOTONG1_00591 | -